Glycolysis/gluconeogenesis in Prevotella pallens ATCC 700821
Subsystem of AGORA 1.03 Prevotella pallens ATCC 700821, a genome-scale metabolic model of Prevotella pallens ATCC 700821. It holds 25 reactions and 28 genes.

1. alcohol dehydrogenase (ethanol) (ALCD2x), EC 1.1.1.1, 1.1.1.71
   ethanol + NAD+ ⇌ acetaldehyde + H+ + NADH  (cytosol)
   Genes: g.28900.CDS.2006 or g.28900.CDS.2006

2. Enolase (ENO), EC 4.2.1.11
   D-Glycerate 2-phosphate ⇌ H2O + Phosphoenolpyruvate  (cytosol)
   Genes: 997353.4.peg.1021

3. Pyruvate Kinase (PYK), EC 2.7.1.40
   ADP + H+ + Phosphoenolpyruvate → ATP + pyruvate  (cytosol)
   Genes: g.28900.CDS.1053

4. Pyruvate,phosphate dikinase. (PPDK), EC 2.7.9.1
   ATP + phosphate + pyruvate → AMP + H+ + Phosphoenolpyruvate + Diphosphate  (cytosol)
   Genes: g.28900.CDS.1671

5. fructose-1-phosphate kinase (FRUK), EC 2.7.1.56
   ATP + D-Fructose 1-phosphate → ADP + D-Fructose 1,6-bisphosphate + H+  (cytosol)
   Genes: g.28900.CDS.1799

6. Fructose-Bisphosphate Aldolase (FBA), EC 4.1.2.13
   D-Fructose 1,6-bisphosphate ⇌ Dihydroxyacetone phosphate + Glyceraldehyde 3-phosphate  (cytosol)
   Genes: 997353.4.peg.1696

7. Triose-Phosphate Isomerase (TPI), EC 5.3.1.1
   Dihydroxyacetone phosphate ⇌ Glyceraldehyde 3-phosphate  (cytosol)
   Genes: 997353.4.peg.1522

8. Glyceraldehyde-3-Phosphate Dehydrogenase (GAPD), EC 1.2.1.12, 1.2.1.59
   Glyceraldehyde 3-phosphate + NAD+ + phosphate ⇌ 3-Phospho-D-glyceroyl phosphate + H+ + NADH  (cytosol)
   Genes: 997353.4.peg.774

9. Diphosphoglyceromutase (DPGM), EC 5.4.2.4
   3-Phospho-D-glyceroyl phosphate ⇌ 2,3-bisphosphonato-D-glycerate(5-) + H+  (cytosol)
   Genes: g.28900.CDS.1699 or g.28900.CDS.2516

10. Phosphoglycerate Kinase (PGK), EC 2.7.2.3
   3-Phospho-D-glycerate + ATP ⇌ 3-Phospho-D-glyceroyl phosphate + ADP  (cytosol)
   Genes: 997353.4.peg.1686

11. Fructose-Bisphosphatase (FBP), EC 3.1.3.11
   D-Fructose 1,6-bisphosphate + H2O → D-Fructose 6-phosphate + phosphate  (cytosol)
   Genes: 997353.4.peg.1168

12. beta-D-Glucose 6-phosphate ketol-isomerase (G6PI3), EC 5.3.1.9
   beta-D-glucose 6-phosphate ⇌ D-Fructose 6-phosphate  (cytosol)
   Genes: g.28900.CDS.1580

13. Phosphofructokinase (PFK), EC 2.7.1.11
   ATP + D-Fructose 6-phosphate → ADP + D-Fructose 1,6-bisphosphate + H+  (cytosol)
   Genes: 997353.4.peg.979

14. Pyrophosphate--fructose 6-phosphate 1-phosphotransferase, beta subunit (EC 2.7.1.90) (PFK(ppi))
   D-Fructose 6-phosphate + Diphosphate → D-Fructose 1,6-bisphosphate + H+ + phosphate  (cytosol)
   Genes: 997353.4.peg.963

15. Glucose-6-Phosphate Isomerase (PGI), EC 5.3.1.9
   D-Glucose 6-phosphate ⇌ D-Fructose 6-phosphate  (cytosol)
   Genes: 997353.4.peg.1601

16. aldose 1-epimerase (glucose), reversible (GALM1r)
   beta D-glucose ⇌ D-glucose  (cytosol)
   Genes: g.28900.CDS.720 or g.28900.CDS.1050

17. Hexokinase (D-Glucose:ATP) (HEX1), EC 2.7.1.1, 2.7.1.2
   ATP + D-glucose → ADP + D-Glucose 6-phosphate + H+  (cytosol)
   Genes: 997353.4.peg.1244

18. alpha-D-Glucose 6-phosphate ketol-isomerase (G6PI), EC 5.1.3.15, 5.3.1.9
   D-Glucose 6-phosphate ⇌ beta-D-glucose 6-phosphate  (cytosol)
   Genes: g.28900.CDS.1580

19. phosphoglucomutase (PGMT2)
   beta D-Glucose 1-phosphate ⇌ beta-D-glucose 6-phosphate  (cytosol)
   Genes: g.28900.CDS.1655 or g.28900.CDS.1655

20. Phosphoglucomutase (PGMT), EC 5.4.2.2, 5.4.2.5, 5.4.2.8
   D-Glucose 1-phosphate ⇌ D-Glucose 6-phosphate  (cytosol)
   Genes: g.28900.CDS.969 or g.28900.CDS.1655

21. ATPD-glucose 6-phosphotransferase (HEXb)
   ATP + beta D-glucose → ADP + beta-D-glucose 6-phosphate + H+  (cytosol)
   Genes: g.28900.CDS.1424

22. pyruvate dehydrogenase (dihydrolipoamide dehydrogenase) (PDHc)
   dihydrolipoamide + NAD+ → H+ + lipoamide + NADH  (cytosol)
   Genes: g.28900.CDS.1219

23. Phosphoenolpyruvate Carboxykinase (GTP) (PEPCK)
   GTP + Oxaloacetate → CO2 + GDP + Phosphoenolpyruvate  (cytosol)
   Genes: g.28900.CDS.2168

24. Phosphofructokinase (PFK_2), EC 2.7.1.11, 2.7.1.144, 2.7.1.56
   ATP + D-Tagatose 6-phosphate → ADP + H+ + D-Tagatose 1,6-biphosphate  (cytosol)
   Genes: g.28900.CDS.1658 or (g.28900.CDS.1978 or g.28900.CDS.2114) or g.28900.CDS.1799

25. Phosphoglycerate Mutase (PGM), EC 5.4.2.1, 5.4.2.11, 5.4.2.12
   D-Glycerate 2-phosphate ⇌ 3-Phospho-D-glycerate  (cytosol)
   Genes: 997353.4.peg.467

Genes: g.28900.CDS.2006, g.28900.CDS.1699, g.28900.CDS.2516, 997353.4.peg.1021, 997353.4.peg.1696, 997353.4.peg.1168, g.28900.CDS.1799, g.28900.CDS.1580, g.28900.CDS.720, g.28900.CDS.1050, 997353.4.peg.774, 997353.4.peg.1244, g.28900.CDS.1424, g.28900.CDS.1219, g.28900.CDS.2168, 997353.4.peg.979, 997353.4.peg.963, g.28900.CDS.1658, g.28900.CDS.1978, g.28900.CDS.2114, 997353.4.peg.1601, 997353.4.peg.1686, 997353.4.peg.467, g.28900.CDS.969, g.28900.CDS.1655, g.28900.CDS.1671, g.28900.CDS.1053, 997353.4.peg.1522